Cardiolipin Biosynthesis CL(a-13:0/i-12:0/i-20:0/i-24:0) (SMP0045525, PW046431)

Organism: Homo sapiens
Category: Disease

Description:
Cardiolipin (CL) is an important component of the inner mitochondrial membrane where it constitutes about 20% of the total lipid composition. It is essential for the optimal function of numerous enzymes that are involved in mitochondrial energy metabolism. (Wikipedia) Cardiolipin biosynthesis occurs mainly in the mitochondria, but there also exists an alternative synthesis route for CDP-diacylglycerol that takes place in the endoplasmic reticulum. This second route may supplement this pathway. All membrane-localized enzymes are coloured dark green in the image. First, dihydroxyacetone phosphate (or glycerone phosphate) from glycolysis is used by the cytosolic enzyme glycerol-3-phosphate dehydrogenase [NAD(+)] to synthesize sn-glycerol 3-phosphate. Second, the mitochondrial outer membrane enzyme glycerol-3-phosphate acyltransferase esterifies an acyl-group to the sn-1 position of sn-glycerol 3-phosphate to form 1-acyl-sn-glycerol 3-phosphate (lysophosphatidic acid or LPA). Third, the enzyme 1-acyl-sn-glycerol-3-phosphate acyltransferase converts LPA into phosphatidic acid (PA or 1,2-diacyl-sn-glycerol 3-phosphate) by esterifying an acyl-group to the sn-2 position of the glycerol backbone. PA is then transferred to the inner mitochondrial membrane to continue cardiolipin synthesis. Fourth, magnesium-dependent phosphatidate cytidylyltransferase catalyzes the conversion of PA into CDP-diacylglycerol. Fifth, CDP-diacylglycerol--glycerol-3-phosphate 3-phosphatidyltransferase synthesizes phosphatidylglycerophosphate (PGP). Sixth, phosphatidylglycerophosphatase and protein-tyrosine phosphatase dephosphorylates PGP to form phosphatidylglycerol (PG). Last, cardiolipin synthase catalyzes the synthesis of cardiolipin by transferring a phosphatidyl group from a second CDP-diacylglycerol to PG. It requires a divalent metal cation cofactor. Newly synthesized cardiolipins undergo remodeling, a process carried out by the enzyme tafazzin. A mutated tafazzin gene disrupts this post-synthetic remodeling and causes Barth syndrome (BTHS), an X-linked human disease (PMID: 16973164). BTHS patients seem to lack acyl specificity and consequently, many potential cardiolipin species can exist (PMID: 16226238).

Reactions and transport:
1. NADH + Dihydroxyacetone phosphate + Hydrogen Ion => NAD + Glycerol 3-phosphate; catalyst: Glycerol-3-phosphate dehydrogenase [NAD(+)], cytoplasmic (GPD1)
2. Anteisotridecanoyl-CoA + Glycerol 3-phosphate => Coenzyme A + LPA(a-13:0/0:0); catalyst: Glycerol-3-phosphate acyltransferase 1, mitochondrial (GPAM)
3. Isododecanoyl-CoA + LPA(a-13:0/0:0) => Coenzyme A + PA(a-13:0/i-12:0); catalyst: 1-acyl-sn-glycerol-3-phosphate acyltransferase epsilon (AGPAT5)
4. PA(a-13:0/i-12:0) + Cytidine triphosphate => CDP-DG(a-13:0/i-12:0) + Pyrophosphate; catalyst: Phosphatidate cytidylyltransferase 2 (CDS2); EC 2.7.7.41
5. CDP-DG(a-13:0/i-12:0) + Glycerol 3-phosphate => Cytidine monophosphate + PGP(a-13:0/i-12:0); catalyst: CDP-diacylglycerol--glycerol-3-phosphate 3-phosphatidyltransferase, mitochondrial (PGS1); EC 2.7.8.5
6. Water + PGP(a-13:0/i-12:0) => PG(a-13:0/i-12:0) + Phosphate; catalyst: Phosphatidylglycerophosphatase and protein-tyrosine phosphatase 1 (PTPMT1)
7. CDP-DG(i-20:0/i-24:0) + PG(a-13:0/i-12:0) => Cytidine monophosphate + CL(a-13:0/i-12:0/i-20:0/i-24:0); catalyst: Cardiolipin synthase (CRLS1)

Linked pathways:
Glycolysis via Dihydroxyacetone phosphate

Proteins:
Phosphatidate cytidylyltransferase 2 (CDS2, O95674); Cardiolipin synthase (CRLS1, Q9UJA2); CDP-diacylglycerol--glycerol-3-phosphate 3-phosphatidyltransferase, mitochondrial (PGS1, Q32NB8); Glycerol-3-phosphate acyltransferase 1, mitochondrial (GPAM, Q9HCL2); Glycerol-3-phosphate dehydrogenase [NAD(+)], cytoplasmic (GPD1, P21695); Phosphatidylglycerophosphatase and protein-tyrosine phosphatase 1 (PTPMT1, Q8WUK0); 1-acyl-sn-glycerol-3-phosphate acyltransferase epsilon (AGPAT5, Q9NUQ2)

Metabolites:
Anteisotridecanoyl-CoA; CDP-DG(a-13:0/i-12:0); CDP-DG(i-20:0/i-24:0); CL(a-13:0/i-12:0/i-20:0/i-24:0); Coenzyme A; Cytidine monophosphate; Cytidine triphosphate; Dihydroxyacetone phosphate; Glycerol 3-phosphate; Hydrogen Ion; Isododecanoyl-CoA; LPA(a-13:0/0:0); NAD; NADH; PA(a-13:0/i-12:0); PG(a-13:0/i-12:0); PGP(a-13:0/i-12:0); Phosphate; Pyrophosphate; Water

References:
PMID 16678169, PMID 21173190, PMID 22409430, PMID 18238778, PMID 16460752, PMID 24549054, PMID 7772607, PMID 14702039, PMID 17974005